One subsystem of YL44 (AGStecher/OMM12-Resource), a genome-scale metabolic model of Akkermansia muciniphila: 47 reactions and 5 genes.

1. Dodecanoyl-[acyl-carrier protein]:malonyl-CoA C-acyltransferase(decarboxylating, oxoacyl- and enoyl-reducing), EC 2.3.1.86
   H+ + NADH + (2E)-Dodecenoyl-[acp] => NAD + Dodecanoyl-ACP  (cytosol)
   Genes: QQR33138_1 or QQR33716_1 or QQR34370_1

2. dodecanoyl-[acyl-carrier-protein]:malonyl-[acyl-carrier-protein] C-acyltransferase (decarboxylating), EC 2.3.1.179, 2.3.1.41
   H+ + Dodecanoyl-ACP + Malonyl-acyl-carrierprotein- => CO2 + 3-oxotetradecanoyl-acp + ACP  (cytosol)
   Genes: QQR33138_1 or QQR33465_1 or QQR34370_1

3. acetyl-CoA:[acyl-carrier-protein] S-acetyltransferase, EC 2.3.1.180
   Acetyl-CoA + ACP <=> CoA + Acetyl-ACP  (cytosol)
   Genes: QQR33138_1 or QQR34370_1

4. Acyl-[acyl-carrier-protein]:malonyl-[acyl-carrier-protein] C-acyltransferase (decarboxylating), EC 2.3.1.179, 2.3.1.41
   H+ + Malonyl-acyl-carrierprotein- + Acetyl-ACP => CO2 + Acetoacetyl-ACP + ACP  (cytosol)
   Genes: QQR33138_1 or QQR33465_1 or QQR34370_1

5. (3R)-3-Hydroxybutanoyl-[acyl-carrier-protein] hydro-lyase, EC 4.2.1.59, 4.2.1.58, 4.2.1.60, 4.2.1.61
   (R)-3-Hydroxybutanoyl-[acyl-carrier protein] => H2O + But-2-enoyl-[acyl-carrier protein]  (cytosol)
   Genes: QQR33999_1

6. Butyryl-[acyl-carrier protein]:malonyl-CoA C-acyltransferase(decarboxylating, oxoacyl- and enoyl-reducing), EC 2.3.1.86
   H+ + NADH + But-2-enoyl-[acyl-carrier protein] => NAD + Butyryl-ACP  (cytosol)
   Genes: QQR33138_1 or QQR33716_1 or QQR34370_1

7. butyryl-[acyl-carrier protein]:malonyl-[acyl-carrier-protein] C-acyltransferase (decarboxylating), EC 2.3.1.179, 2.3.1.41
   H+ + Butyryl-ACP + Malonyl-acyl-carrierprotein- => CO2 + 3-Oxohexanoyl-[acp] + ACP  (cytosol)
   Genes: QQR33138_1 or QQR33465_1 or QQR34370_1

8. 3-hydroxyacyl-[acyl-carrier-protein] dehydratase (n-C4:0), EC 4.2.1.59, 4.2.1.58, 4.2.1.60, 4.2.1.61
   (R)-3-Hydroxyacyl-[acyl-carrier protein] <=> H2O + But-2-enoyl-[acyl-carrier protein]  (cytosol)
   Genes: QQR33999_1

9. (3R)-3-Hydroxybutanoyl-[acyl-carrier-protein] hydro-lyase, EC 4.2.1.59, 4.2.1.58, 4.2.1.60, 4.2.1.61
   D-3-Hydroxyhexanoyl-[acp] <=> H2O + (2E)-Hexenoyl-[acp]  (cytosol)
   Genes: QQR33138_1 or QQR33999_1 or QQR34370_1

10. Hexanoyl-[acyl-carrier protein]:malonyl-CoA C-acyltransferase(decarboxylating, oxoacyl- and enoyl-reducing), EC 2.3.1.86
   H+ + NADH + (2E)-Hexenoyl-[acp] => NAD + Hexanoyl-ACP  (cytosol)
   Genes: QQR33138_1 or QQR33716_1 or QQR34370_1

11. hexanoyl-[acyl-carrier protein]:malonyl-[acyl-carrier-protein] C-acyltransferase (decarboxylating), EC 2.3.1.179, 2.3.1.41
   H+ + Hexanoyl-ACP + Malonyl-acyl-carrierprotein- => CO2 + 3-oxooctanoyl-acp + ACP  (cytosol)
   Genes: QQR33138_1 or QQR33465_1 or QQR34370_1

12. (3R)-3-Hydroxypalmitoyl-[acyl-carrier-protein] hydro-lyase, EC 4.2.1.59, 4.2.1.58, 4.2.1.60, 4.2.1.61
   R-3-hydroxypalmitoyl-acyl-carrierprotein- <=> H2O + (2E)-Hexadecenoyl-[acp]  (cytosol)
   Genes: QQR33138_1 or QQR33999_1 or QQR34370_1

13. Hexadecanoyl-[acyl-carrier protein]:malonyl-CoA C-acyltransferase(decarboxylating, oxoacyl- and enoyl-reducing), EC 2.3.1.86
   H+ + NADH + (2E)-Hexadecenoyl-[acp] => NAD + hexadecanoyl-acp  (cytosol)
   Genes: QQR33138_1 or QQR33716_1 or QQR34370_1

14. trans hexadecenoyl-[acp] reductase, EC 1.3.1.9
   H+ + NADH + (2E)-Hexadecenoyl-[acp] => NAD + Palmitoyl-ACP  (cytosol)
   Genes: QQR33716_1

15. 3-oxoacyl-[acyl-carrier-protein] synthase (n-C18:0), EC 2.3.1.179, 2.3.1.41
   H+ + Malonyl-acyl-carrierprotein- + Palmitoyl-ACP => CO2 + ACP + 3-Oxooctadecanoyl-[acyl-carrier protein]  (cytosol)
   Genes: QQR33465_1

16. (3R)-3-Hydroxybutanoyl-[acyl-carrier-protein] hydro-lyase, EC 4.2.1.59, 4.2.1.58, 4.2.1.60, 4.2.1.61
   (R)-3-Hydroxydecanoyl-[acyl-carrier protein] <=> H2O + (2E)-Decenoyl-[acp]  (cytosol)
   Genes: QQR33138_1 or QQR33999_1 or QQR34370_1

17. Decanoyl-[acyl-carrier protein]:malonyl-CoA C-acyltransferase(decarboxylating, oxoacyl- and enoyl-reducing), EC 2.3.1.86
   H+ + NADH + (2E)-Decenoyl-[acp] => NAD + Decanoyl-ACP  (cytosol)
   Genes: QQR33138_1 or QQR33716_1 or QQR34370_1

18. Decanoyl-[acyl-carrier protein]:malonyl-[acyl-carrier-protein] C-acyltransferase (decarboxylating), EC 2.3.1.179, 2.3.1.41
   H+ + Decanoyl-ACP + Malonyl-acyl-carrierprotein- => CO2 + 3-oxododecanoyl-acp + ACP  (cytosol)
   Genes: QQR33138_1 or QQR33465_1 or QQR34370_1

19. (3R)-3-Hydroxybutanoyl-[acyl-carrier-protein] hydro-lyase, EC 4.2.1.59, 4.2.1.58, 4.2.1.60, 4.2.1.61
   (R)-3-Hydroxyoctanoyl-[acyl-carrier protein] => H2O + (2E)-Octenoyl-[acp]  (cytosol)
   Genes: QQR33138_1 or QQR33999_1 or QQR34370_1

20. Octanoyl-[acyl-carrier protein]:malonyl-CoA C-acyltransferase(decarboxylating, oxoacyl- and enoyl-reducing), EC 2.3.1.86
   H+ + NADH + (2E)-Octenoyl-[acp] => NAD + Octanoyl-ACP  (cytosol)
   Genes: QQR33138_1 or QQR33716_1 or QQR34370_1

21. Octanoyl-[acyl-carrier protein]:malonyl-[acyl-carrier-protein] C-acyltransferase (decarboxylating), EC 2.3.1.179, 2.3.1.41
   H+ + Octanoyl-ACP + Malonyl-acyl-carrierprotein- => CO2 + 3-oxodecanoyl-acp + ACP  (cytosol)
   Genes: QQR33138_1 or QQR33465_1 or QQR34370_1

22. (3R)-3-Hydroxypalmitoyl-[acyl-carrier-protein] hydro-lyase, EC 4.2.1.59, 4.2.1.58, 4.2.1.60, 4.2.1.61
   HMA <=> H2O + (2E)-Tetradecenoyl-[acp]  (cytosol)
   Genes: QQR33138_1 or QQR33999_1 or QQR34370_1

23. Tetradecanoyl-[acyl-carrier protein]:malonyl-CoA C-acyltransferase(decarboxylating, oxoacyl- and enoyl-reducing), EC 2.3.1.86
   H+ + NADH + (2E)-Tetradecenoyl-[acp] => NAD + Myristoyl-ACP  (cytosol)
   Genes: QQR33138_1 or QQR33716_1 or QQR34370_1

24. Tetradecanoyl-[acyl-carrier protein]:malonyl-[acyl-carrier-protein] C-acyltransferase (decarboxylating), EC 2.3.1.179, 2.3.1.41
   H+ + Myristoyl-ACP + Malonyl-acyl-carrierprotein- => CO2 + 3-oxohexadecanoyl-acp + ACP  (cytosol)
   Genes: QQR33138_1 or QQR33465_1 or QQR34370_1

25. acyl-[acyl-carrier-protein]:NAD+ oxidoreductase, EC 1.3.1.9
   H+ + NADH + trans-2,3-Dehydroacyl-[acyl-carrier protein] => NAD + Acyl-[acyl-carrier protein]  (cytosol)
   Genes: QQR33716_1

26. (3R)-3-Hydroxypalmitoyl-[acyl-carrier protein] hydro-lyase, EC 4.2.1.59, 4.2.1.58, 4.2.1.60, 4.2.1.61
   R-3-hydroxypalmitoyl-acyl-carrierprotein- <=> H2O + 2-Hexadecenoyl-[acyl-carrier protein]  (cytosol)
   Genes: QQR33999_1

27. rxn07579, EC 1.3.1.9
   H+ + NADH + (2E)-Octadecenoyl-[acp] => NAD + Stearoyl-[acyl-carrier protein]  (cytosol)
   Genes: QQR33716_1

28. 3-hydroxyacyl-[acyl-carrier-protein] dehydratase (n-C12:1), EC 4.2.1.59, 4.2.1.58, 4.2.1.60, 4.2.1.61
   (R)-3-hydroxy-cis-dodec-5-enoyl-[acyl-carrier protein] => H2O + trans-3-cis-5-dodecenoyl-[acyl-carrier protein]  (cytosol)
   Genes: QQR33999_1

29. enoyl-[acyl-carrier-protein] reductase (NADH) (n-C12:1), EC 1.3.1.9
   H+ + NADH + trans-3-cis-5-dodecenoyl-[acyl-carrier protein] <=> NAD + cis-dodec-5-enoyl-[acyl-carrier protein]  (cytosol)
   Genes: QQR33716_1

30. 3-oxoacyl-[acyl-carrier-protein] synthase (n-C14:1), EC 2.3.1.179, 2.3.1.41
   H+ + Malonyl-acyl-carrierprotein- + cis-dodec-5-enoyl-[acyl-carrier protein] => CO2 + ACP + 3-oxo-cis-myristol-7-eoyl-[acyl-carrier protein]  (cytosol)
   Genes: QQR33465_1

31. 3-hydroxyacyl-[acyl-carrier-protein] dehydratase (n-C14:1), EC 4.2.1.59, 4.2.1.58, 4.2.1.60, 4.2.1.61
   (R)-3-hydroxy-cis-myristol-7-eoyl-[acyl-carrier protein] => H2O + trans-3-cis-7-myristoleoyl-[acyl-carrier protein]  (cytosol)
   Genes: QQR33999_1

32. enoyl-[acyl-carrier-protein] reductase (NADH) (n-C14:1), EC 1.3.1.9
   H+ + NADH + trans-3-cis-7-myristoleoyl-[acyl-carrier protein] <=> NAD + Tetradecenoyl-ACP  (cytosol)
   Genes: QQR33716_1

33. 3-oxoacyl-[acyl-carrier-protein] synthase (n-C16:1), EC 2.3.1.179, 2.3.1.41
   H+ + Malonyl-acyl-carrierprotein- + Tetradecenoyl-ACP => CO2 + ACP + 3-oxo-cis-palm-9-eoyl-[acyl-carrier protein]  (cytosol)
   Genes: QQR33465_1

34. 3-hydroxyacyl-[acyl-carrier-protein] dehydratase (n-C16:1), EC 4.2.1.59, 4.2.1.58, 4.2.1.60, 4.2.1.61
   (R)-3-hydroxy-cis-palm-9-eoyl-[acyl-carrier protein] => H2O + trans-3-cis-9-palmitoleoyl-[acyl-carrier protein]  (cytosol)
   Genes: QQR33999_1

35. enoyl-[acyl-carrier-protein] reductase (NADH) (n-C16:1), EC 1.3.1.9
   H+ + NADH + trans-3-cis-9-palmitoleoyl-[acyl-carrier protein] <=> NAD + Hexadecenoyl-ACP  (cytosol)
   Genes: QQR33716_1

36. 3-oxoacyl-[acyl-carrier-protein] synthase (n-C18:1), EC 2.3.1.179, 2.3.1.41
   H+ + Malonyl-acyl-carrierprotein- + Hexadecenoyl-ACP => CO2 + ACP + 3-oxo-cis-vacc-11-enoyl-[acyl-carrier protein]  (cytosol)
   Genes: QQR33465_1

37. 3-hydroxyacyl-[acyl-carrier-protein] dehydratase (n-C18:0), EC 4.2.1.59, 4.2.1.58, 4.2.1.60, 4.2.1.61
   R-3-Hydroxyoctadecanoyl-acyl-carrierprotein- => H2O + trans-octadec-2-enoyl-[acyl-carrier protein]  (cytosol)
   Genes: QQR33999_1

38. 3-hydroxyacyl-[acyl-carrier-protein] dehydratase (n-C18:1), EC 4.2.1.59, 4.2.1.58, 4.2.1.60, 4.2.1.61
   (R)-3-hydroxy-cis-vacc-11-enoyl-[acyl-carrier protein] => H2O + trans-3-cis-11-vacceoyl-[acyl-carrier protein]  (cytosol)
   Genes: QQR33999_1

39. enoyl-[acyl-carrier-protein] reductase (NADH) (n-C18:1), EC 1.3.1.9
   H+ + NADH + trans-3-cis-11-vacceoyl-[acyl-carrier protein] <=> NAD + Octadecenoyl-ACP  (cytosol)
   Genes: QQR33716_1

40. 3-oxoacyl-[acyl-carrier-protein] synthase (n-C12:1), EC 2.3.1.179, 2.3.1.41
   H+ + Malonyl-acyl-carrierprotein- + cis-dec-3-enoyl-[acyl-carrier protein] => CO2 + ACP + 3-oxo-cis-dodec-5-enoyl-[acyl-carrier protein]  (cytosol)
   Genes: QQR33465_1

41. beta-ketoacyl-ACP synthase (2), EC 2.3.1.180
   H+ + Acetyl-CoA + Malonyl-acyl-carrierprotein- => CO2 + CoA + Acetoacetyl-ACP  (cytosol)
   Genes: QQR34370_1

42. b-ketoacyl synthetase (Iso-C14:0), EC 2.3.1.179, 2.3.1.41
   12 H+ + 8 NADPH + 4 Malonyl-acyl-carrierprotein- + Iso-C6:0 ACP => 4 H2O + 4 CO2 + 8 NADP + 4 ACP + Iso-C14:0 ACP  (cytosol)
   Genes: QQR33465_1

43. b-ketoacyl synthetase (Iso-C15:0), EC 2.3.1.179, 2.3.1.41
   12 H+ + 8 NADPH + 4 Malonyl-acyl-carrierprotein- + Iso-C7:0 ACP => 4 H2O + 4 CO2 + 8 NADP + 4 ACP + iso-C15:0 ACP  (cytosol)
   Genes: QQR33465_1

44. b-ketoacyl synthetase (C15:0), EC 2.3.1.179, 2.3.1.41
   15 H+ + 10 NADPH + 5 Malonyl-acyl-carrierprotein- + Fatty Acid (n-C5:0 ACP) => 5 H2O + 5 CO2 + 10 NADP + 5 ACP + pentadecanoyl-ACP (n-C15:0ACP)  (cytosol)
   Genes: QQR33465_1

45. b-ketoacyl synthetase (Iso-C16:0), EC 2.3.1.179, 2.3.1.41
   15 H+ + 10 NADPH + 5 Malonyl-acyl-carrierprotein- + Iso-C6:0 ACP => 5 H2O + 5 CO2 + 10 NADP + 5 ACP + Iso-C16:0 ACP  (cytosol)
   Genes: QQR33465_1

46. b-ketoacyl synthetase (C17:0), EC 2.3.1.179, 2.3.1.41
   18 H+ + 12 NADPH + 6 Malonyl-acyl-carrierprotein- + Fatty Acid (n-C5:0 ACP) => 6 H2O + 6 CO2 + 12 NADP + 6 ACP + heptadecanoyl-ACP (n-C17:0ACP)  (cytosol)
   Genes: QQR33465_1

47. MALONYL-ACPDECARBOX-RXN, EC 2.3.1.179, 2.3.1.41
   H+ + Malonyl-acyl-carrierprotein- => CO2 + Acetyl-ACP  (cytosol)
   Genes: QQR33465_1

Subsystem: streptorubin B biosynthesis